1263072.0 (lanl/friendlyNets): Thiamine metabolism
Organism: Dialister invisus CAG:218
7 reactions and 4 genes.
The model file names no subsystems; reactions are grouped by the subsystem or pathway that their identifiers have in BiGG, VMH, KEGG or MetaCyc, so a group may be only a fragment of its pathway.

reaction | equation | compartment | EC | gene rule | PMID
ATP:4-amino-5-hydroxymethyl-2-methylpyrimidine 5-phosphotransferase | Toxopyrimidine + ATP => 4-Amino-5-phosphomethyl-2-methylpyrimidine + ADP + H+ | cytosol | 2.7.1.49 | CCZ55356.1 | -
ATP:4-amino-2-methyl-5-phosphomethylpyrimidine phosphotransferase | ATP + H+ + 4-Amino-5-phosphomethyl-2-methylpyrimidine => ADP + 4-Amino-2-methyl-5-diphosphomethylpyrimidine | cytosol | 2.7.4.7 | CCZ55356.1 | -
2-methyl-4-amino-5-hydroxymethylpyrimidine-diphosphate:4-methyl-5-(2-phosphoethyl)-thiazole 2-methyl-4-aminopyridine-5-methenyltransferase | 4-Methyl-5--2-phosphoethyl-thiazole + 4-Amino-2-methyl-5-diphosphomethylpyrimidine => Thiamine phosphate + PPi | cytosol | 2.5.1.3 | CCZ54605.1 | -
ATP:thiamin-phosphate phosphotransferase | ATP + H+ + Thiamine phosphate => TPP + ADP | cytosol | 2.7.4.16 | CCZ54995.1 | -
thiamine-phosphate diphosphorylase | 2-(2-Carboxy-4-methylthiazol-5-yl)ethyl phosphate + 2 H+ + 4-Amino-2-methyl-5-diphosphomethylpyrimidine => CO2 + PPi + Thiamine phosphate | cytosol | 2.5.1.3 | CCZ54605.1 | -
ATP:4-methyl-5-(2-hydroxyethyl)-thiazole 2-phosphotransferase | 4-Methyl-5--2-hydroxyethyl-thiazole + ATP => ADP + H+ + 4-Methyl-5--2-phosphoethyl-thiazole | cytosol | 2.7.1.50 | CCZ54608.1 | -
1-Deoxy-D-xylulose-5-phosphate pyruvate-lyase (carboxylating) | Pyruvate + H+ + Glyceraldehyde3-phosphate => CO2 + 1-deoxy-D-xylulose5-phosphate | cytosol | 2.2.1.7 | - | -